One subsystem of Lactobacillus paracasei strain RI-195 (Tjmoutinho/Lactobacillus), a genome-scale metabolic model of Lacticaseibacillus paracasei: 10 reactions and 9 genes.
The model file names no subsystems; reactions are grouped by the subsystem or pathway that their identifiers have in BiGG, VMH, KEGG or MetaCyc, so a group may be only a fragment of its pathway.

1. sn-Glycero-3-phosphocholine glycerophosphohydrolase, EC 3.1.4.2, 3.1.4.46
   H2O + Glycerophosphocholine => H+ + Glycerol-3-phosphate + Choline  (cytosol)
   Genes: 1597__SBML_DOTlSBML_DOT__peg_._1164 or 1597__SBML_DOTlSBML_DOT__peg_._1271 or 1597__SBML_DOTlSBML_DOT__peg_._2857

2. sn-Glycerol-3-phosphate:NADP+ 2-oxidoreductase, EC 1.1.1.94
   NADP + Glycerol-3-phosphate <=> NADPH + H+ + Glycerone-phosphate  (cytosol)
   Genes: 1597__SBML_DOTlSBML_DOT__peg_._2462 or 1597__SBML_DOTlSBML_DOT__peg_._2462

3. sn-Glycerol-3-phosphate:NAD+ 2-oxidoreductase, EC 1.1.1.8, 1.1.1.94
   NAD + Glycerol-3-phosphate <=> NADH + H+ + Glycerone-phosphate  (cytosol)
   Genes: 1597__SBML_DOTlSBML_DOT__peg_._2462 or 1597__SBML_DOTlSBML_DOT__peg_._2462

4. Acyl-CoA:glycerone-phosphate O-acyltransferase, EC 2.3.1.42
   Glycerone-phosphate + Acyl-CoA <=> CoA + Acylglycerone phosphate  (cytosol)
   Genes: 1597__SBML_DOTlSBML_DOT__peg_._1423

5. sn-Glycerol-3-phosphate:(acceptor) 2-oxidoreductase, EC 1.1.5.3, 1.1.99.5
   FAD + H+ + Glycerol-3-phosphate <=> Glycerone-phosphate + FADH2  (cytosol)
   Genes: 1597__SBML_DOTlSBML_DOT__peg_._821

6. sn-Glycero-3-phosphoethanolamine glycerophosphohydrolase, EC 3.1.4.2, 3.1.4.46
   H2O + Glycerophosphoethanolamine <=> H+ + Glycerol-3-phosphate + Aminoethanol  (cytosol)
   Genes: 1597__SBML_DOTlSBML_DOT__peg_._1164 or 1597__SBML_DOTlSBML_DOT__peg_._1271 or 1597__SBML_DOTlSBML_DOT__peg_._2857

7. CTP:sn-glycerol-3-phosphate cytidylyltransferase, EC 2.7.7.39
   CTP + Glycerol-3-phosphate => PPi + CDPglycerol  (cytosol)

8. ethanolamine ammonia-lyase (acetaldehyde-forming), EC 4.3.1.7
   Aminoethanol <=> NH3 + Acetaldehyde  (cytosol)
   Genes: 1597__SBML_DOTlSBML_DOT__peg_._2945

9. ATP:choline phosphotransferase, EC 2.7.1.32
   ATP + Choline <=> ADP + H+ + Phosphocholine  (cytosol)
   Genes: 1597__SBML_DOTlSBML_DOT__peg_._105

10. CTP:ethanolamine-phosphate cytidylyltransferase, EC 2.7.7.14
   CTP + Phosphoethanolamine <=> PPi + CDPethanolamine  (cytosol)
   Genes: 1597__SBML_DOTlSBML_DOT__peg_._1823

Genes: 1597__SBML_DOTlSBML_DOT__peg_._2945, 1597__SBML_DOTlSBML_DOT__peg_._2462, 1597__SBML_DOTlSBML_DOT__peg_._1164, 1597__SBML_DOTlSBML_DOT__peg_._1271, 1597__SBML_DOTlSBML_DOT__peg_._2857, 1597__SBML_DOTlSBML_DOT__peg_._1823, 1597__SBML_DOTlSBML_DOT__peg_._105, 1597__SBML_DOTlSBML_DOT__peg_._1423, 1597__SBML_DOTlSBML_DOT__peg_._821

Subsystem: Glycerophospholipid metabolism